One subsystem of BPE_RA11 (Devlin-Moyer/macaw), a genome-scale metabolic model of an organism or community that the file does not name: 6 reactions and 8 genes.

1. N-acetylornithine aminotransferase;acetylornithine transaminase, EC 2.6.1.11
   2-oxoglutarate + N-acetyl-L-ornithine ⇌ N-acetyl-L-glutamate 5-semialdehyde + L-glutamate  (system)
   Genes: BP0451 or BP3539

2. acetylglutamate synthase;L-glutamate N-acetyltransferase;N-acetylglutamate synthase, EC 2.3.1.1
   acetyl-CoA + L-glutamate ⇌ N-acetyl-L-glutamate + CoA + H+  (system)
   Genes: BP2335

3. carbamoyl phosphate synthase;carbamoyl-phosphate synthetase;glutamine-dependent carbamoyl-phosphate synthase;carbamoyl-phosphate synthase (glutamine-hydrolysing);carbamoyl phosphate synthetase, EC 6.3.5.5
   2 ATP + L-glutamine + hydrogencarbonate + H2O → 2 ADP + carbamoyl phosphate + L-glutamate + 2 H+ + phosphate  (system)
   Genes: BP1452 or BP1453

4. ornithine carbamoyltransferase;ornithine carbamoyltransferase, catabolic;L-ornithine carbamoyltransferase, EC 2.1.3.3
   carbamoyl phosphate + L-ornithine ⇌ L-citrulline + H+ + phosphate  (system)
   Genes: BP3538

5. argininosuccinate synthase;arginosuccinate synthetase, EC 6.3.4.5
   ATP + L-aspartate + L-citrulline → AMP + L-arginino-succinate + diphosphate + H+  (system)
   Genes: BP3537

6. argininosuccinate lyase;argininosuccinase, EC 4.3.2.1
   L-arginino-succinate ⇌ L-arginine + fumarate  (system)
   Genes: BP2702

Genes: BP2335, BP0451, BP3539, BP1452, BP1453, BP2702, BP3538, BP3537

Subsystem: L-arginine biosynthesis II (acetyl cycle)